A KEGG organism pathway
Organism: Kurthia sp. 11kri321 (Prokaryotes > Bacteria > Bacilli > Kurthia) (part 1 of 2)
The steps and any description are KEGG's general ones. This genome's genes are matched to them by orthology.

Reaction sequence 1
Step 1: Pyruvate <=> (S)-2-Acetolactate. (S)-2-Acetolactate + CO2 <=> 2 Pyruvate (R00226, EC 2.2.1.6). Catalysed by acetolactate synthase I/II/III large subunit: ilvB (ASO14_1589); acetolactate synthase I/III small subunit: ilvN (ASO14_1588).
Step 2: (S)-2-Acetolactate <=> 3-Hydroxy-3-methyl-2-oxobutanoic acid (R05071, EC 1.1.1.86). Catalysed by ketol-acid reductoisomerase: ilvC (ASO14_1587).
Step 3: 3-Hydroxy-3-methyl-2-oxobutanoic acid <=> (R)-2,3-Dihydroxy-3-methylbutanoate. (R)-2,3-Dihydroxy-3-methylbutanoate + NADP+ <=> 3-Hydroxy-3-methyl-2-oxobutanoic acid + NADPH + H+ (R04440, EC 1.1.1.86). Catalysed by ketol-acid reductoisomerase: ilvC.
- Alternative to steps 2-3: (S)-2-Acetolactate => (R)-2,3-Dihydroxy-3-methylbutanoate. (R)-2,3-Dihydroxy-3-methylbutanoate + NADP+ <=> (S)-2-Acetolactate + NADPH + H+ (R04439, EC 1.1.1.86). Catalysed by ketol-acid reductoisomerase: ilvC.
Step 4: (R)-2,3-Dihydroxy-3-methylbutanoate <=> 3-Methyl-2-oxobutanoic acid. (R)-2,3-Dihydroxy-3-methylbutanoate <=> 3-Methyl-2-oxobutanoic acid + H2O (R04441, EC 4.2.1.9). Catalysed by dihydroxy-acid dehydratase: ilvD (ASO14_1590).
Step 5: 3-Methyl-2-oxobutanoic acid <=> L-Valine. L-Valine + 2-Oxoglutarate <=> 3-Methyl-2-oxobutanoic acid + L-Glutamate (R01214, EC 2.6.1.42). Catalysed by branched-chain amino acid aminotransferase: ilvE (ASO14_1591).
Step 6: New starting compound: 2-Oxobutanoate <=> (S)-2-Aceto-2-hydroxybutanoate. Pyruvate + 2-Oxobutanoate <=> (S)-2-Aceto-2-hydroxybutanoate + CO2 (R08648, EC 2.2.1.6). Catalysed by acetolactate synthase I/II/III large subunit: ilvB; acetolactate synthase I/III small subunit: ilvN.
Step 7: (S)-2-Aceto-2-hydroxybutanoate <=> (R)-3-Hydroxy-3-methyl-2-oxopentanoate (R05069, EC 1.1.1.86). Catalysed by ketol-acid reductoisomerase: ilvC.
Step 8: (R)-3-Hydroxy-3-methyl-2-oxopentanoate <=> (R)-2,3-Dihydroxy-3-methylpentanoate. (R)-2,3-Dihydroxy-3-methylpentanoate + NADP+ <=> (R)-3-Hydroxy-3-methyl-2-oxopentanoate + NADPH + H+ (R05068, EC 1.1.1.86). Catalysed by ketol-acid reductoisomerase: ilvC.
Step 9: (R)-2,3-Dihydroxy-3-methylpentanoate <=> (S)-3-Methyl-2-oxopentanoic acid. (R)-2,3-Dihydroxy-3-methylpentanoate <=> (S)-3-Methyl-2-oxopentanoic acid + H2O (R05070, EC 4.2.1.9). Catalysed by dihydroxy-acid dehydratase: ilvD.
Step 10: (S)-3-Methyl-2-oxopentanoic acid <=> L-Isoleucine. L-Isoleucine + 2-Oxoglutarate <=> (S)-3-Methyl-2-oxopentanoic acid + L-Glutamate (R02199, EC 2.6.1.42). Catalysed by branched-chain amino acid aminotransferase: ilvE.

Reaction sequence 2
Step 1: 5-Phospho-alpha-D-ribose 1-diphosphate <=> 1-(5-Phospho-D-ribosyl)-ATP. 1-(5-Phospho-D-ribosyl)-ATP + Diphosphate <=> ATP + 5-Phospho-alpha-D-ribose 1-diphosphate (R01071, EC 2.4.2.17). Catalysed by ATP phosphoribosyltransferase: hisG (ASO14_587); ATP phosphoribosyltransferase regulatory subunit: hisZ (ASO14_586).
Step 2: 1-(5-Phospho-D-ribosyl)-ATP <=> Phosphoribosyl-AMP. 1-(5-Phospho-D-ribosyl)-ATP + H2O <=> Phosphoribosyl-AMP + Diphosphate (R04035, EC 3.6.1.31). Catalysed by phosphoribosyl-AMP cyclohydrolase / phosphoribosyl-ATP pyrophosphohydrolase: hisE (ASO14_593).
Step 3: Phosphoribosyl-AMP <=> 5-(5-Phospho-D-ribosylaminoformimino)-1-(5-phosphoribosyl)-imidazole-4-carboxamide. Phosphoribosyl-AMP + H2O <=> 5-(5-Phospho-D-ribosylaminoformimino)-1-(5-phosphoribosyl)-imidazole-4-carboxamide (R04037, EC 3.5.4.19). Catalysed by phosphoribosyl-AMP cyclohydrolase / phosphoribosyl-ATP pyrophosphohydrolase: hisE.
Step 4: 5-(5-Phospho-D-ribosylaminoformimino)-1-(5-phosphoribosyl)-imidazole-4-carboxamide <=> N-(5'-Phospho-D-1'-ribulosylformimino)-5-amino-1-(5''-phospho-D-ribosyl)-4-imidazolecarboxamide (R04640, EC 5.3.1.16). Catalysed by phosphoribosylformimino-5-aminoimidazole carboxamide ribotide isomerase: hisA (ASO14_591).
Step 5: N-(5'-Phospho-D-1'-ribulosylformimino)-5-amino-1-(5''-phospho-D-ribosyl)-4-imidazolecarboxamide <=> D-erythro-1-(Imidazol-4-yl)glycerol 3-phosphate. N-(5'-Phospho-D-1'-ribulosylformimino)-5-amino-1-(5''-phospho-D-ribosyl)-4-imidazolecarboxamide + L-Glutamine <=> D-erythro-1-(Imidazol-4-yl)glycerol 3-phosphate + 1-(5'-Phosphoribosyl)-5-amino-4-imidazolecarboxamide + L-Glutamate (R04558, EC 4.3.2.10). Catalysed by imidazole glycerol-phosphate synthase subunit HisF: hisF (ASO14_592); imidazole glycerol-phosphate synthase subunit HisH: hisH (ASO14_590).
Step 6: D-erythro-1-(Imidazol-4-yl)glycerol 3-phosphate <=> 3-(Imidazol-4-yl)-2-oxopropyl phosphate. D-erythro-1-(Imidazol-4-yl)glycerol 3-phosphate <=> 3-(Imidazol-4-yl)-2-oxopropyl phosphate + H2O (R03457, EC 4.2.1.19). Catalysed by imidazoleglycerol-phosphate dehydratase: ASO14_589.
Step 7: 3-(Imidazol-4-yl)-2-oxopropyl phosphate <=> L-Histidinol phosphate. L-Histidinol phosphate + 2-Oxoglutarate <=> 3-(Imidazol-4-yl)-2-oxopropyl phosphate + L-Glutamate (R03243, EC 2.6.1.9). Catalysed by histidinol-phosphate aminotransferase: hisC (ASO14_1977).
Step 8: L-Histidinol phosphate <=> L-Histidinol. L-Histidinol phosphate + H2O <=> L-Histidinol + Orthophosphate (R03013, EC 3.1.3.15). Catalysed by histidinol-phosphatase (PHP family): ASO14_865.
Step 9: L-Histidinol <=> L-Histidinal. L-Histidinol + NAD+ <=> L-Histidinal + NADH + H+ (R03012, EC 1.1.1.23). Catalysed by histidinol dehydrogenase: hisD (ASO14_588).
Step 10: L-Histidinal <=> L-Histidine. L-Histidinal + H2O + NAD+ <=> L-Histidine + NADH + H+ (R01163, EC 1.1.1.23). Catalysed by histidinol dehydrogenase: hisD.

Reaction sequence 3
Step 1: GTP <=> 2,5-Diamino-6-(5-phospho-D-ribosylamino)pyrimidin-4(3H)-one. GTP + 4 H2O <=> Formate + 2,5-Diamino-6-(5-phospho-D-ribosylamino)pyrimidin-4(3H)-one + 2 Orthophosphate (R00425, EC 3.5.4.25). Catalysed by GTP cyclohydrolase II: ASO14_2750; 3,4-dihydroxy 2-butanone 4-phosphate synthase / GTP cyclohydrolase II: ribB (ASO14_1373).
Step 2: 2,5-Diamino-6-(5-phospho-D-ribosylamino)pyrimidin-4(3H)-one <=> 5-Amino-6-(5'-phosphoribosylamino)uracil. 2,5-Diamino-6-(5-phospho-D-ribosylamino)pyrimidin-4(3H)-one + H2O <=> 5-Amino-6-(5'-phosphoribosylamino)uracil + Ammonia (R03459, EC 3.5.4.26). Catalysed by diaminohydroxyphosphoribosylaminopyrimidine deaminase / 5-amino-6-(5-phosphoribosylamino)uracil reductase: ribD (ASO14_2749).
Step 3: 5-Amino-6-(5'-phosphoribosylamino)uracil <=> 5-Amino-6-(5'-phospho-D-ribitylamino)uracil. 5-Amino-6-(5'-phospho-D-ribitylamino)uracil + NADP+ <=> 5-Amino-6-(5'-phosphoribosylamino)uracil + NADPH + H+ (R03458, EC 1.1.1.193). Catalysed by diaminohydroxyphosphoribosylaminopyrimidine deaminase / 5-amino-6-(5-phosphoribosylamino)uracil reductase: ribD.
Step 4: 5-Amino-6-(5'-phospho-D-ribitylamino)uracil <=> 5-Amino-6-(1-D-ribitylamino)uracil. 5-Amino-6-(5'-phospho-D-ribitylamino)uracil + H2O <=> 5-Amino-6-(1-D-ribitylamino)uracil + Orthophosphate (R07280, EC 3.1.3.104). Catalysed by 5-amino-6-(5-phospho-D-ribitylamino)uracil phosphatase: ASO14_2380.
Step 5: New starting compound: D-Ribulose 5-phosphate <=> L-3,4-Dihydroxybutan-2-one 4-phosphate. D-Ribulose 5-phosphate <=> L-3,4-Dihydroxybutan-2-one 4-phosphate + Formate (R07281, EC 4.1.99.12). Catalysed by 3,4-dihydroxy 2-butanone 4-phosphate synthase: ribB.
Step 6: 5-Amino-6-(1-D-ribitylamino)uracil + L-3,4-Dihydroxybutan-2-one 4-phosphate <=> 6,7-Dimethyl-8-(D-ribityl)lumazine. 5-Amino-6-(1-D-ribitylamino)uracil + L-3,4-Dihydroxybutan-2-one 4-phosphate <=> 6,7-Dimethyl-8-(D-ribityl)lumazine + 2 H2O + Orthophosphate (R04457, EC 2.5.1.78). Catalysed by 6,7-dimethyl-8-ribityllumazine synthase: ribH (ASO14_1374).
Step 7: 6,7-Dimethyl-8-(D-ribityl)lumazine <=> Riboflavin. 2 6,7-Dimethyl-8-(D-ribityl)lumazine <=> Riboflavin + 5-Amino-6-(1-D-ribitylamino)uracil (R00066, EC 2.5.1.9). Catalysed by riboflavin synthase: ribE (ASO14_1372).
Step 8: Riboflavin <=> FMN. ATP + Riboflavin <=> ADP + FMN (R00549, EC 2.7.1.26). Catalysed by riboflavin kinase / FMN adenylyltransferase: ribF (ASO14_2101).
Step 9: FMN <=> FAD. ATP + FMN <=> Diphosphate + FAD (R00161, EC 2.7.7.2). Catalysed by riboflavin kinase / FMN adenylyltransferase: ribF.

Reaction sequence 4
Step 1: L-Aspartate <=> 4-Phospho-L-aspartate. ATP + L-Aspartate <=> ADP + 4-Phospho-L-aspartate (R00480, EC 2.7.2.4). Catalysed by aspartate kinase: ASO14_1901, ASO14_938.
Step 2: 4-Phospho-L-aspartate <=> L-Aspartate 4-semialdehyde. L-Aspartate 4-semialdehyde + Orthophosphate + NADP+ <=> 4-Phospho-L-aspartate + NADPH + H+ (R02291, EC 1.2.1.11). Catalysed by aspartate-semialdehyde dehydrogenase: asd (ASO14_2097).
Step 3: L-Aspartate 4-semialdehyde <=> (2S,4S)-4-Hydroxy-2,3,4,5-tetrahydrodipicolinate. L-Aspartate 4-semialdehyde + Pyruvate <=> (2S,4S)-4-Hydroxy-2,3,4,5-tetrahydrodipicolinate + H2O (R10147, EC 4.3.3.7). Catalysed by 4-hydroxy-tetrahydrodipicolinate synthase: dapA (ASO14_2096).
Step 4: (2S,4S)-4-Hydroxy-2,3,4,5-tetrahydrodipicolinate <=> 2,3,4,5-Tetrahydrodipicolinate. 2,3,4,5-Tetrahydrodipicolinate + NAD+ + H2O <=> (2S,4S)-4-Hydroxy-2,3,4,5-tetrahydrodipicolinate + NADH + H+ (R04198, EC 1.17.1.8). Catalysed by 4-hydroxy-tetrahydrodipicolinate reductase: dapB (ASO14_1966). Alternatively: 2,3,4,5-Tetrahydrodipicolinate + NADP+ + H2O <=> (2S,4S)-4-Hydroxy-2,3,4,5-tetrahydrodipicolinate + NADPH + H+ (R04199, EC 1.17.1.8). Catalysed by 4-hydroxy-tetrahydrodipicolinate reductase: dapB.
Step 5: 2,3,4,5-Tetrahydrodipicolinate <=> LL-2,6-Diaminoheptanedioate. LL-2,6-Diaminoheptanedioate + 2-Oxoglutarate <=> 2,3,4,5-Tetrahydrodipicolinate + L-Glutamate + H2O (R07613, EC 2.6.1.83). Catalysed by LL-diaminopimelate aminotransferase: ASO14_1688.
Step 6: LL-2,6-Diaminoheptanedioate <=> meso-2,6-Diaminoheptanedioate (R02735, EC 5.1.1.7). Catalysed by diaminopimelate epimerase: dapF (ASO14_1815).
Step 7: meso-2,6-Diaminoheptanedioate <=> L-Lysine. meso-2,6-Diaminoheptanedioate <=> L-Lysine + CO2 (R00451, EC 4.1.1.20). Catalysed by diaminopimelate decarboxylase: lysA (ASO14_2022).

Reaction sequence 5
Step 1: L-Glutamyl-tRNA(Glu) <=> (S)-4-Amino-5-oxopentanoate. L-Glutamyl-tRNA(Glu) + NADPH + H+ <=> (S)-4-Amino-5-oxopentanoate + tRNA(Glu) + NADP+ (R04109, EC 1.2.1.70). Catalysed by glutamyl-tRNA reductase: hemA (ASO14_988).
Step 2: (S)-4-Amino-5-oxopentanoate <=> 5-Aminolevulinate. 5-Aminolevulinate <=> (S)-4-Amino-5-oxopentanoate (R02272, EC 5.4.3.8). Catalysed by glutamate-1-semialdehyde 2,1-aminomutase: hemL (ASO14_993).
Step 3: 5-Aminolevulinate <=> Porphobilinogen. 2 5-Aminolevulinate <=> Porphobilinogen + 2 H2O (R00036, EC 4.2.1.24). Catalysed by porphobilinogen synthase: ASO14_992.
Step 4: Porphobilinogen <=> Hydroxymethylbilane. 4 Porphobilinogen + H2O <=> Hydroxymethylbilane + 4 Ammonia (R00084, EC 2.5.1.61). Catalysed by hydroxymethylbilane synthase: hemC (ASO14_990).
Step 5: Hydroxymethylbilane <=> Uroporphyrinogen III. Hydroxymethylbilane <=> Uroporphyrinogen III + H2O (R03165, EC 4.2.1.75). Catalysed by uroporphyrinogen-III synthase: ASO14_991.
Step 6: Uroporphyrinogen III <=> Precorrin 2. 2 S-Adenosyl-L-methionine + Uroporphyrinogen III <=> 2 S-Adenosyl-L-homocysteine + Precorrin 2 (R03194, EC 2.1.1.107). Catalysed by uroporphyrin-III C-methyltransferase: cobA (ASO14_1315), cobA (ASO14_1778).
Step 7: Precorrin 2 <=> Sirohydrochlorin. Precorrin 2 + NAD+ <=> Sirohydrochlorin + NADH + H+ (R03947, EC 1.3.1.76). Catalysed by precorrin-2 dehydrogenase: ASO14_987.
Step 8: Sirohydrochlorin <=> Siroheme. Siroheme + 2 H+ <=> Fe2+ + Sirohydrochlorin (R02864, EC 4.99.1.4). Catalysed by sirohydrochlorin ferrochelatase: ASO14_1316.

Reaction sequence 6
Step 1: Phosphoenolpyruvate + D-Erythrose 4-phosphate <=> 2-Dehydro-3-deoxy-D-arabino-heptonate 7-phosphate. Phosphoenolpyruvate + D-Erythrose 4-phosphate + H2O <=> 2-Dehydro-3-deoxy-D-arabino-heptonate 7-phosphate + Orthophosphate (R01826, EC 2.5.1.54). Catalysed by 3-deoxy-7-phosphoheptulonate synthase / chorismate mutase: aroA (ASO14_848).
Step 2: 2-Dehydro-3-deoxy-D-arabino-heptonate 7-phosphate <=> 3-Dehydroquinate. 2-Dehydro-3-deoxy-D-arabino-heptonate 7-phosphate <=> 3-Dehydroquinate + Orthophosphate (R03083, EC 4.2.3.4). Catalysed by 3-dehydroquinate synthase: aroB (ASO14_1979).
Step 3: 3-Dehydroquinate <=> 3-Dehydroshikimate. 3-Dehydroquinate <=> 3-Dehydroshikimate + H2O (R03084, EC 4.2.1.10). Catalysed by 3-dehydroquinate dehydratase II: aroQ (ASO14_1263).
Step 4: 3-Dehydroshikimate <=> Shikimate. Shikimate + NADP+ <=> 3-Dehydroshikimate + NADPH + H+ (R02413, EC 1.1.1.25). Catalysed by shikimate dehydrogenase: aroE (ASO14_1090).
Step 5: Shikimate <=> Shikimate 3-phosphate. ATP + Shikimate <=> ADP + Shikimate 3-phosphate (R02412, EC 2.7.1.71). Catalysed by shikimate kinase: aroK (ASO14_1249).
Step 6: Shikimate 3-phosphate <=> 5-O-(1-Carboxyvinyl)-3-phosphoshikimate. Phosphoenolpyruvate + Shikimate 3-phosphate <=> Orthophosphate + 5-O-(1-Carboxyvinyl)-3-phosphoshikimate (R03460, EC 2.5.1.19). Catalysed by 3-phosphoshikimate 1-carboxyvinyltransferase: aroA (ASO14_1975).
Step 7: 5-O-(1-Carboxyvinyl)-3-phosphoshikimate <=> Chorismate. 5-O-(1-Carboxyvinyl)-3-phosphoshikimate <=> Chorismate + Orthophosphate (R01714, EC 4.2.3.5). Catalysed by chorismate synthase: aroC (ASO14_1980).

Reaction sequence 7
Step 1: Chorismate <=> Anthranilate. Chorismate + Ammonia <=> Anthranilate + Pyruvate + H2O (R00985, EC 4.1.3.27). Catalysed by anthranilate synthase component I: trpE (ASO14_1475); anthranilate synthase component II: ASO14_1476. Alternatively: Chorismate + L-Glutamine <=> Anthranilate + Pyruvate + L-Glutamate (R00986, EC 4.1.3.27). Catalysed by anthranilate synthase component I: trpE; anthranilate synthase component II: ASO14_1476.
Step 2: Anthranilate <=> N-(5-Phospho-D-ribosyl)anthranilate. N-(5-Phospho-D-ribosyl)anthranilate + Diphosphate <=> Anthranilate + 5-Phospho-alpha-D-ribose 1-diphosphate (R01073, EC 2.4.2.18). Catalysed by anthranilate phosphoribosyltransferase: trpD (ASO14_1449).
Step 3: N-(5-Phospho-D-ribosyl)anthranilate <=> 1-(2-Carboxyphenylamino)-1-deoxy-D-ribulose 5-phosphate (R03509, EC 5.3.1.24). Catalysed by phosphoribosylanthranilate isomerase: ASO14_1451.
Step 4: 1-(2-Carboxyphenylamino)-1-deoxy-D-ribulose 5-phosphate <=> Indoleglycerol phosphate. 1-(2-Carboxyphenylamino)-1-deoxy-D-ribulose 5-phosphate <=> Indoleglycerol phosphate + CO2 + H2O (R03508, EC 4.1.1.48). Catalysed by indole-3-glycerol phosphate synthase: ASO14_1450.
Step 5: Indoleglycerol phosphate <=> L-Tryptophan. L-Serine + Indoleglycerol phosphate <=> L-Tryptophan + D-Glyceraldehyde 3-phosphate + H2O (R02722, EC 4.2.1.20). Catalysed by tryptophan synthase alpha chain: trpA (ASO14_1453); tryptophan synthase beta chain: trpB (ASO14_1452).

Reaction sequence 8
Step 1: Acetyl-CoA + Oxaloacetate <=> Citrate. Citrate + CoA <=> Acetyl-CoA + H2O + Oxaloacetate (R00351, EC 2.3.3.1, 2.3.3.5). Catalysed by citrate synthase: citZ (ASO14_889).
Step 2: Citrate <=> cis-Aconitate. Citrate <=> cis-Aconitate + H2O (R01325, EC 4.2.1.3). Catalysed by aconitate hydratase: acnA (ASO14_1557).
Step 3: cis-Aconitate <=> Isocitrate. Isocitrate <=> cis-Aconitate + H2O (R01900, EC 4.2.1.3). Catalysed by aconitate hydratase: acnA.
Step 4: Isocitrate <=> Glyoxylate. Isocitrate <=> Succinate + Glyoxylate (R00479, EC 4.1.3.1). Catalysed by isocitrate/methylisocitrate lyase: aceA (ASO14_2284).
Step 5: Acetyl-CoA + Glyoxylate <=> (S)-Malate. (S)-Malate + CoA <=> Acetyl-CoA + H2O + Glyoxylate (R00472, EC 2.3.3.9). Catalysed by malate synthase: aceB (ASO14_2283).
Step 6: (S)-Malate <=> Oxaloacetate. (S)-Malate + NAD+ <=> Oxaloacetate + NADH + H+ (R00342, EC 1.1.1.37). Catalysed by malate dehydrogenase: mdh (ASO14_891).

Reaction sequence 9
Step 1: L-Aspartate <=> 4-Phospho-L-aspartate. Reaction R00480 (ASO14_1901, ASO14_938), as in step 1 of reaction sequence 4.
Step 2: 4-Phospho-L-aspartate <=> L-Aspartate 4-semialdehyde. Reaction R02291 (asd), as in step 2 of reaction sequence 4.
Step 3: L-Aspartate 4-semialdehyde <=> L-Homoserine. L-Homoserine + NAD+ <=> L-Aspartate 4-semialdehyde + NADH + H+ (R01773, EC 1.1.1.3). Catalysed by homoserine dehydrogenase: ASO14_2683. Alternatively: L-Homoserine + NADP+ <=> L-Aspartate 4-semialdehyde + NADPH + H+ (R01775, EC 1.1.1.3). Catalysed by homoserine dehydrogenase: ASO14_2683.
Step 4: L-Homoserine <=> O-Phospho-L-homoserine. ATP + L-Homoserine <=> ADP + O-Phospho-L-homoserine (R01771, EC 2.7.1.39). Catalysed by homoserine kinase: thrB (ASO14_255).
Step 5: O-Phospho-L-homoserine <=> L-Threonine. O-Phospho-L-homoserine + H2O <=> L-Threonine + Orthophosphate (R01466, EC 4.2.3.1). Catalysed by threonine synthase: thrC (ASO14_256).

Reaction sequence 10
Step 1: 3-Methyl-2-oxobutanoic acid + Acetyl-CoA <=> alpha-Isopropylmalate. alpha-Isopropylmalate + CoA <=> Acetyl-CoA + 3-Methyl-2-oxobutanoic acid + H2O (R01213, EC 2.3.3.13). Catalysed by 2-isopropylmalate synthase: leuA (ASO14_1762).
Step 2: alpha-Isopropylmalate <=> (2R,3S)-3-Isopropylmalate. alpha-Isopropylmalate <=> 2-Isopropylmaleate + H2O (R03968, EC 4.2.1.33). Catalysed by 3-isopropylmalate/(R)-2-methylmalate dehydratase large subunit: leuC (ASO14_1585); 3-isopropylmalate/(R)-2-methylmalate dehydratase small subunit: leuD (ASO14_1584). Then: (2R,3S)-3-Isopropylmalate <=> 2-Isopropylmaleate + H2O (R04001, EC 4.2.1.33). Catalysed by 3-isopropylmalate/(R)-2-methylmalate dehydratase large subunit: leuC; 3-isopropylmalate/(R)-2-methylmalate dehydratase small subunit: leuD.
Step 3: (2R,3S)-3-Isopropylmalate => 4-Methyl-2-oxopentanoate. (2R,3S)-3-Isopropylmalate + NAD+ <=> (2S)-2-Isopropyl-3-oxosuccinate + NADH + H+ (R04426, EC 1.1.1.85). Catalysed by 3-isopropylmalate dehydrogenase: leuB (ASO14_1586). Then: 4-Methyl-2-oxopentanoate + CO2 <=> (2S)-2-Isopropyl-3-oxosuccinate (R01652). Non-enzymatic.

Reaction sequence 11
Step 1: L-Serine <=> O-Acetyl-L-serine. L-Serine + Acetyl-CoA <=> O-Acetyl-L-serine + CoA (R00586, EC 2.3.1.30). Catalysed by serine O-acetyltransferase: ASO14_1956.
Step 2: O-Acetyl-L-serine + Hydrogen sulfide <=> L-Cysteine. O-Acetyl-L-serine + Hydrogen sulfide <=> L-Cysteine + Acetate (R00897, EC 2.5.1.47). Catalysed by cysteine synthase: cysK (ASO14_2821).

Reaction sequence 12 (genes listed for only part of it)
Step 1: L-Glutamate <=> L-Glutamyl-tRNA(Glu). Reaction R05578. No gene is listed for this step.
Step 2: L-Glutamyl-tRNA(Glu) <=> (S)-4-Amino-5-oxopentanoate. Reaction R04109 (hemA), as in step 1 of reaction sequence 5.
Step 3: (S)-4-Amino-5-oxopentanoate <=> 5-Aminolevulinate. Reaction R02272 (hemL), as in step 2 of reaction sequence 5.
Step 4: 5-Aminolevulinate <=> Porphobilinogen. Reaction R00036 (ASO14_992), as in step 3 of reaction sequence 5.
Step 5: Porphobilinogen <=> Hydroxymethylbilane. Reaction R00084 (hemC), as in step 4 of reaction sequence 5.
Step 6: Hydroxymethylbilane <=> Uroporphyrinogen III. Reaction R03165 (ASO14_991), as in step 5 of reaction sequence 5.
Step 7: Uroporphyrinogen III <=> Coproporphyrinogen III. Uroporphyrinogen III <=> Coproporphyrinogen III + 4 CO2 (R03197, EC 4.1.1.37). Catalysed by uroporphyrinogen decarboxylase: hemE (ASO14_560).
Step 8: Coproporphyrinogen III <=> Protoporphyrinogen IX. Coproporphyrinogen III + 2 S-Adenosyl-L-methionine <=> Protoporphyrinogen IX + 2 CO2 + 2 L-Methionine + 2 5'-Deoxyadenosine (R06895, EC 1.3.98.3). Catalysed by oxygen-independent coproporphyrinogen III oxidase: ASO14_1105, hemZ (ASO14_531).
Step 9: Protoporphyrinogen IX <=> Protoporphyrin. Protoporphyrinogen IX + 3 Oxygen <=> Protoporphyrin + 3 Hydrogen peroxide (R03222, EC 1.3.3.4). Catalysed by protoporphyrinogen/coproporphyrinogen III oxidase: hemG (ASO14_345), hemG (ASO14_562).
Step 10: Protoporphyrin <=> Heme. Protoporphyrin + Fe2+ <=> Heme + 2 H+ (R00310, EC 4.98.1.1). Catalysed by protoporphyrin/coproporphyrin ferrochelatase: hemH (ASO14_561).

Reaction sequence 13 (genes listed for only part of it)
Step 1: Chorismate <=> Isochorismate (R01717, EC 5.4.4.2). Catalysed by menaquinone-specific isochorismate synthase: ASO14_769.
Step 2: Isochorismate <=> 2-Succinyl-5-enolpyruvyl-6-hydroxy-3-cyclohexene-1-carboxylate. Isochorismate + 2-Oxoglutarate <=> 2-Succinyl-5-enolpyruvyl-6-hydroxy-3-cyclohexene-1-carboxylate + CO2 (R08165, EC 2.2.1.9). Catalysed by 2-succinyl-5-enolpyruvyl-6-hydroxy-3-cyclohexene-1-carboxylate synthase: menD (ASO14_770).
Step 3: 2-Succinyl-5-enolpyruvyl-6-hydroxy-3-cyclohexene-1-carboxylate <=> (1R,6R)-6-Hydroxy-2-succinylcyclohexa-2,4-diene-1-carboxylate. 2-Succinyl-5-enolpyruvyl-6-hydroxy-3-cyclohexene-1-carboxylate <=> (1R,6R)-6-Hydroxy-2-succinylcyclohexa-2,4-diene-1-carboxylate + Pyruvate (R08166, EC 4.2.99.20). Catalysed by 2-succinyl-6-hydroxy-2,4-cyclohexadiene-1-carboxylate synthase: menH (ASO14_771).
Step 4: (1R,6R)-6-Hydroxy-2-succinylcyclohexa-2,4-diene-1-carboxylate <=> 2-Succinylbenzoate. 2-Succinylbenzoate + H2O <=> (1R,6R)-6-Hydroxy-2-succinylcyclohexa-2,4-diene-1-carboxylate (R04031, EC 4.2.1.113). Catalysed by o-succinylbenzoate synthase: menC (ASO14_260).
Step 5: 2-Succinylbenzoate <=> 2-Succinylbenzoyl-CoA. ATP + 2-Succinylbenzoate + CoA <=> AMP + Diphosphate + 2-Succinylbenzoyl-CoA (R04030, EC 6.2.1.26). Catalysed by o-succinylbenzoate---CoA ligase: menE (ASO14_777).
Step 6: 2-Succinylbenzoyl-CoA <=> 1,4-Dihydroxy-2-naphthoyl-CoA. 2-Succinylbenzoyl-CoA <=> 1,4-Dihydroxy-2-naphthoyl-CoA + H2O (R07263, EC 4.1.3.36). Catalysed by naphthoate synthase: menB (ASO14_772).
Step 7: 1,4-Dihydroxy-2-naphthoyl-CoA <=> 1,4-Dihydroxy-2-naphthoate. Reaction R07262. No gene is listed for this step.
Step 8: 1,4-Dihydroxy-2-naphthoate + all-trans-Polyprenyl diphosphate <=> Demethylmenaquinol. all-trans-Polyprenyl diphosphate + 1,4-Dihydroxy-2-naphthoate <=> Demethylmenaquinol + Diphosphate + CO2 (R10757, EC 2.5.1.74). Catalysed by 1,4-dihydroxy-2-naphthoate polyprenyltransferase: menA (ASO14_210).
Step 9: Demethylmenaquinol <=> Menaquinol. Demethylmenaquinol + S-Adenosyl-L-methionine <=> Menaquinol + S-Adenosyl-L-homocysteine (R09736, EC 2.1.1.163). Catalysed by demethylmenaquinone methyltransferase / 2-methoxy-6-polyprenyl-1,4-benzoquinol methylase: ASO14_1984.

Reaction sequence 14 (genes listed for only part of it)
Step 1: D-Glyceraldehyde 3-phosphate + Pyruvate <=> 1-Deoxy-D-xylulose 5-phosphate. Pyruvate + D-Glyceraldehyde 3-phosphate <=> 1-Deoxy-D-xylulose 5-phosphate + CO2 (R05636, EC 2.2.1.7). Catalysed by 1-deoxy-D-xylulose-5-phosphate synthase: dxs (ASO14_1274).
Step 2: 1-Deoxy-D-xylulose 5-phosphate <=> 2-C-Methyl-D-erythritol 4-phosphate. 2-C-Methyl-D-erythritol 4-phosphate + NADP+ <=> 1-Deoxy-D-xylulose 5-phosphate + NADPH + H+ (R05688, EC 1.1.1.267). Catalysed by 1-deoxy-D-xylulose-5-phosphate reductoisomerase: dxr (ASO14_2113).
Step 3: 2-C-Methyl-D-erythritol 4-phosphate <=> 4-(Cytidine 5'-diphospho)-2-C-methyl-D-erythritol. 2-C-Methyl-D-erythritol 4-phosphate + CTP <=> 4-(Cytidine 5'-diphospho)-2-C-methyl-D-erythritol + Diphosphate (R05633, EC 2.7.7.60). Catalysed by 2-C-methyl-D-erythritol 4-phosphate cytidylyltransferase: ispD (ASO14_15).
Step 4: 4-(Cytidine 5'-diphospho)-2-C-methyl-D-erythritol <=> 2-Phospho-4-(cytidine 5'-diphospho)-2-C-methyl-D-erythritol. 4-(Cytidine 5'-diphospho)-2-C-methyl-D-erythritol + ATP <=> 2-Phospho-4-(cytidine 5'-diphospho)-2-C-methyl-D-erythritol + ADP (R05634, EC 2.7.1.148). Catalysed by 4-diphosphocytidyl-2-C-methyl-D-erythritol kinase: ispE (ASO14_2849).
Step 5: 2-Phospho-4-(cytidine 5'-diphospho)-2-C-methyl-D-erythritol <=> 2-C-Methyl-D-erythritol 2,4-cyclodiphosphate. 2-Phospho-4-(cytidine 5'-diphospho)-2-C-methyl-D-erythritol <=> 2-C-Methyl-D-erythritol 2,4-cyclodiphosphate + CMP (R05637, EC 4.6.1.12). Catalysed by 2-C-methyl-D-erythritol 2,4-cyclodiphosphate synthase: ispF (ASO14_16).
Step 6: 2-C-Methyl-D-erythritol 2,4-cyclodiphosphate <=> 1-Hydroxy-2-methyl-2-butenyl 4-diphosphate. 2-C-Methyl-D-erythritol 2,4-cyclodiphosphate + 2 Reduced ferredoxin <=> 1-Hydroxy-2-methyl-2-butenyl 4-diphosphate + H2O + 2 Oxidized ferredoxin (R08689, EC 1.17.7.1). Catalysed by (E)-4-hydroxy-3-methylbut-2-enyl-diphosphate synthase: ispG (ASO14_1154). Alternatively: 1-Hydroxy-2-methyl-2-butenyl 4-diphosphate + H2O + Oxidized flavodoxin <=> 2-C-Methyl-D-erythritol 2,4-cyclodiphosphate + Reduced flavodoxin (R10859, EC 1.17.7.3). Catalysed by (E)-4-hydroxy-3-methylbut-2-enyl-diphosphate synthase: ispG.
Step 7: 1-Hydroxy-2-methyl-2-butenyl 4-diphosphate <=> Isopentenyl diphosphate. 1-Hydroxy-2-methyl-2-butenyl 4-diphosphate + 2 Reduced ferredoxin + 2 H+ <=> Isopentenyl diphosphate + 2 Oxidized ferredoxin + H2O (R05884, EC 1.17.7.4). Catalysed by 4-hydroxy-3-methylbut-2-en-1-yl diphosphate reductase: ispH (ASO14_1142).
Step 8: Isopentenyl diphosphate <=> Dimethylallyl diphosphate. Reaction R01123. No gene is listed for this step.

Reaction sequence 15
Step 1: L-Valine <=> 3-Methyl-2-oxobutanoic acid. Reaction R01214 (ilvE), as in step 5 of reaction sequence 1.
Step 2: 3-Methyl-2-oxobutanoic acid <=> 2-Dehydropantoate. 5,10-Methylenetetrahydrofolate + 3-Methyl-2-oxobutanoic acid + H2O <=> Tetrahydrofolate + 2-Dehydropantoate (R01226, EC 2.1.2.11). Catalysed by 3-methyl-2-oxobutanoate hydroxymethyltransferase: panB (ASO14_1961).
Step 3: 2-Dehydropantoate <=> (R)-Pantoate. (R)-Pantoate + NADP+ <=> 2-Dehydropantoate + NADPH + H+ (R02472, EC 1.1.1.169). Catalysed by 2-dehydropantoate 2-reductase: ASO14_1755, ASO14_821.
Step 4: New starting compound: L-Aspartate <=> beta-Alanine. L-Aspartate <=> beta-Alanine + CO2 (R00489, EC 4.1.1.15). Catalysed by glutamate decarboxylase: ASO14_141.
Step 5: (R)-Pantoate + beta-Alanine <=> Pantothenate. ATP + (R)-Pantoate + beta-Alanine <=> AMP + Diphosphate + Pantothenate (R02473, EC 6.3.2.1). Catalysed by pantoate--beta-alanine ligase: panC (ASO14_1960).

Reaction sequence 16 (genes listed for only part of it)
Step 1: Ammonia <=> L-Glutamine. ATP + L-Glutamate + Ammonia <=> ADP + Orthophosphate + L-Glutamine (R00253, EC 6.3.1.2). Catalysed by glutamine synthetase: glnA (ASO14_2051).
Step 2: L-Glutamine <=> Carbamoyl phosphate. 2 ATP + L-Glutamine + HCO3- + H2O <=> 2 ADP + Orthophosphate + L-Glutamate + Carbamoyl phosphate (R00575, EC 6.3.5.5). Catalysed by carbamoyl-phosphate synthase large subunit: carB (ASO14_2215); carbamoyl-phosphate synthase small subunit: carA (ASO14_2216).
Step 3: Carbamoyl phosphate <=> L-Citrulline. Carbamoyl phosphate + L-Ornithine <=> Orthophosphate + L-Citrulline (R01398, EC 2.1.3.3). Catalysed by ornithine carbamoyltransferase: argF (ASO14_914).
Step 4: L-Citrulline <=> N-(L-Arginino)succinate. ATP + L-Citrulline + L-Aspartate <=> AMP + Diphosphate + N-(L-Arginino)succinate (R01954, EC 6.3.4.5). Catalysed by argininosuccinate synthase: argG (ASO14_1631).
Step 5: N-(L-Arginino)succinate <=> L-Arginine. N-(L-Arginino)succinate <=> Fumarate + L-Arginine (R01086, EC 4.3.2.1). Catalysed by argininosuccinate lyase: argH (ASO14_1630).
Step 6: L-Arginine <=> CO2 + Ammonia. Reaction R13308. No gene is listed for this step.

Reaction sequence 17
Step 1: Chorismate <=> Prephenate (R01715, EC 5.4.99.5). Catalysed by chorismate mutase: aroH (ASO14_1978); chorismate mutase: ASO14_1014; 3-deoxy-7-phosphoheptulonate synthase / chorismate mutase: aroA.
Step 2: Prephenate <=> Phenylpyruvate. Prephenate <=> Phenylpyruvate + H2O + CO2 (R01373, EC 4.2.1.51). Catalysed by prephenate dehydratase: ASO14_1015.
Step 3: Phenylpyruvate <=> L-Phenylalanine. L-Phenylalanine + 2-Oxoglutarate <=> Phenylpyruvate + L-Glutamate (R00694, EC 2.6.1.9). Catalysed by histidinol-phosphate aminotransferase: hisC.

Reaction sequence 18
Step 1: Dimethylallyl diphosphate + Isopentenyl diphosphate <=> Geranyl diphosphate. Dimethylallyl diphosphate + Isopentenyl diphosphate <=> Diphosphate + Geranyl diphosphate (R01658, EC 2.5.1.1). Catalysed by geranylgeranyl diphosphate synthase, type II: ASO14_1273.
Step 2: Geranyl diphosphate + Isopentenyl diphosphate <=> trans,trans-Farnesyl diphosphate. Geranyl diphosphate + Isopentenyl diphosphate <=> Diphosphate + trans,trans-Farnesyl diphosphate (R02003, EC 2.5.1.10). Catalysed by geranylgeranyl diphosphate synthase, type II: ASO14_1273.
Step 3: trans,trans-Farnesyl diphosphate + Isopentenyl diphosphate <=> Geranylgeranyl diphosphate. trans,trans-Farnesyl diphosphate + Isopentenyl diphosphate <=> Diphosphate + Geranylgeranyl diphosphate (R02061, EC 2.5.1.29). Catalysed by geranylgeranyl diphosphate synthase, type II: ASO14_1273.

Further reactions
- trans,trans-Farnesyl diphosphate <=> Presqualene diphosphate. 2 trans,trans-Farnesyl diphosphate <=> Diphosphate + Presqualene diphosphate (R00702, EC 2.5.1.21). Catalysed by farnesyl-diphosphate farnesyltransferase: ASO14_1907.
- Presqualene diphosphate <=> Squalene. Presqualene diphosphate + NADPH + H+ <=> Diphosphate + Squalene + NADP+ (R02872, EC 2.5.1.21). Catalysed by farnesyl-diphosphate farnesyltransferase: ASO14_1907.
- 3-Oxo-OPC8-CoA <=> OPC6-CoA. OPC6-CoA + Acetyl-CoA <=> CoA + 3-Oxo-OPC8-CoA (R07891, EC 2.3.1.16). Catalysed by acetyl-CoA acyltransferase: ASO14_670.
- 3-Oxo-OPC6-CoA <=> OPC4-CoA. OPC4-CoA + Acetyl-CoA <=> CoA + 3-Oxo-OPC6-CoA (R07895, EC 2.3.1.16). Catalysed by acetyl-CoA acyltransferase: ASO14_670.
- 3-Oxo-OPC4-CoA <=> (+)-7-Isojasmonic acid CoA. (+)-7-Isojasmonic acid CoA + Acetyl-CoA <=> CoA + 3-Oxo-OPC4-CoA (R07899, EC 2.3.1.16). Catalysed by acetyl-CoA acyltransferase: ASO14_670.
- Acetyl-CoA <=> Acetoacetyl-CoA. 2 Acetyl-CoA <=> CoA + Acetoacetyl-CoA (R00238, EC 2.3.1.16, 2.3.1.9). Catalysed by acetyl-CoA C-acetyltransferase: ASO14_2563, ASO14_2936; acetyl-CoA acyltransferase: ASO14_670.
- 2-Phosphoglycolate <=> Glycolate. 2-Phosphoglycolate + H2O <=> Glycolate + Orthophosphate (R01334, EC 3.1.3.18). Catalysed by phosphoglycolate phosphatase: ASO14_1629, ASO14_1884.
- Glycolate + Oxygen <=> Glyoxylate + Hydrogen peroxide (R00475, EC 1.1.3.15). Catalysed by glycolate dehydrogenase FAD-linked subunit: ASO14_1355; glycolate dehydrogenase iron-sulfur subunit: ASO14_1356.
- Hydrogen peroxide <=> Oxygen. 2 Hydrogen peroxide <=> Oxygen + 2 H2O (R00009, EC 1.11.1.6). Catalysed by catalase: ASO14_2745.
- Glyoxylate + L-Glutamate <=> 2-Oxoglutarate + Glycine. Glycine + 2-Oxoglutarate <=> Glyoxylate + L-Glutamate (R00372, EC 2.6.1.-). Catalysed by 2-aminoadipate transaminase: ASO14_1370.
- Glycine <=> L-Serine. 5,10-Methylenetetrahydrofolate + Glycine + H2O <=> Tetrahydrofolate + L-Serine (R00945, EC 2.1.2.1). Catalysed by glycine hydroxymethyltransferase: ASO14_2532.
- Hydroxypyruvate <=> D-Glycerate. D-Glycerate + NAD+ <=> Hydroxypyruvate + NADH + H+ (R01388, EC 1.1.1.26). Catalysed by glyoxylate reductase: ASO14_2664.
- Glycine <=> Ammonia. Glycine + Tetrahydrofolate + NAD+ <=> 5,10-Methylenetetrahydrofolate + Ammonia + CO2 + NADH + H+ (R01221, EC 1.4.1.27). Catalysed by glycine cleavage system P protein (glycine dehydrogenase) subunit 1: ASO14_1251; glycine cleavage system P protein (glycine dehydrogenase) subunit 2: ASO14_1252; dihydrolipoyl dehydrogenase: lpdA (ASO14_1282), lpdA (ASO14_2274); glycine cleavage system T protein (aminomethyltransferase): gcvT (ASO14_1250); glycine cleavage system H protein: gcvH (ASO14_674).
- 2-Methoxy-6-all-trans-polyprenyl-1,4-benzoquinol <=> 5-Methoxy-2-methyl-3-(all-trans-polyprenyl)benzene-1,4-diol. S-Adenosyl-L-methionine + 2-Methoxy-6-all-trans-polyprenyl-1,4-benzoquinol <=> S-Adenosyl-L-homocysteine + 5-Methoxy-2-methyl-3-(all-trans-polyprenyl)benzene-1,4-diol (R09737, EC 2.1.1.201). Catalysed by demethylmenaquinone methyltransferase / 2-methoxy-6-polyprenyl-1,4-benzoquinol methylase: ASO14_1984.
- Anthraniloyl-CoA <=> 2-Methylquinolin-4-ol. Anthraniloyl-CoA + 2 Malonyl-CoA <=> 2-Methylquinolin-4-ol + 3 CO2 + 3 CoA (R12049, EC 2.3.1.-). Catalysed by acyl carrier protein: acpP (ASO14_2181).
- Indoleglycerol phosphate <=> Indole. Indoleglycerol phosphate <=> Indole + D-Glyceraldehyde 3-phosphate (R02340, EC 4.2.1.20). Catalysed by tryptophan synthase alpha chain: trpA; tryptophan synthase beta chain: trpB.
- L-Methionine <=> S-Adenosyl-L-methionine. Orthophosphate + Diphosphate + S-Adenosyl-L-methionine <=> ATP + L-Methionine + H2O (R00177, EC 2.5.1.6). Catalysed by S-adenosylmethionine synthetase: metK (ASO14_1604), metK (ASO14_792).
- Fe-coproporphyrin III <=> Heme. Fe-coproporphyrin III + 2 Hydrogen peroxide <=> Heme + 2 CO2 + 4 H2O (R11522, EC 1.3.98.5). Catalysed by hydrogen peroxide-dependent heme synthase: ASO14_2586.
- L-Arogenate <=> L-Phenylalanine. L-Arogenate <=> L-Phenylalanine + H2O + CO2 (R00691, EC 4.2.1.51). Catalysed by prephenate dehydratase: ASO14_1015.
- 4,4'-Diapophytoene <=> 4,4'-Diaponeurosporene. 4,4'-Diapophytoene + 3 FAD <=> 4,4'-Diaponeurosporene + 3 FADH2 (R07653, EC 1.3.8.2). Catalysed by 4,4'-diapophytoene desaturase: crtI (ASO14_1058).
- trans,trans-Farnesyl diphosphate <=> di-trans,poly-cis-Undecaprenyl diphosphate. trans,trans-Farnesyl diphosphate + 8 Isopentenyl diphosphate <=> di-trans,poly-cis-Undecaprenyl diphosphate + 8 Diphosphate (R06447, EC 2.5.1.31). Catalysed by undecaprenyl diphosphate synthase: uppS (ASO14_2115).
- trans,trans-Farnesyl diphosphate <=> all-trans-Heptaprenyl diphosphate. trans,trans-Farnesyl diphosphate + 4 Isopentenyl diphosphate <=> all-trans-Heptaprenyl diphosphate + 4 Diphosphate (R09247, EC 2.5.1.30). Catalysed by heptaprenyl diphosphate synthase component 1: ASO14_1985; heptaprenyl diphosphate synthase component 2: hepT (ASO14_1983).

This pathway is Biosynthesis of secondary metabolites - Kurthia sp. 11kri321.
KEGG pathway kur01110
Class: Pathway map
